# De Novo Triacylglycerol Biosynthesis TG(22:2(13Z,16Z)/22:5(7Z,10Z,13Z,16Z,19Z)/20:4(8Z,11Z,14Z,17Z)) (PW175410)

Organism: Rattus norvegicus
Category: Metabolic
Propagated by homology from PW026081

## Description
A triglyceride (TG, triacylglycerol, TAG, or triacylglyceride) is an ester derived from glycerol and three fatty acids. Triglycerides are the main constituents of body fat in humans and other animals, as well as vegetable fat. They are also present in the blood to enable the bidirectional transference of adipose fat and blood glucose from the liver, and are a major component of human skin oils. (Wikipedia) De novo biosynthesis of triglycerides is also known as the phosphatidic acid pathway, and it is mainly associated with the liver and adipose tissue. All membrane-localized enzymes are coloured dark green in the image. First, dihydroxyacetone phosphate (or glycerone phosphate) from glycolysis is used by the cytosolic enzyme glycerol-3-phosphate dehydrogenase [NAD(+)] to synthesize sn-glycerol 3-phosphate. Second, the mitochondrial outer membrane enzyme glycerol-3-phosphate acyltransferase esterifies an acyl-group to the sn-1 position of sn-glycerol 3-phosphate to form 1-acyl-sn-glycerol 3-phosphate (lysophosphatidic acid or LPA). The next three steps are localized to the endoplasmic reticulum membrane. The enzyme 1-acyl-sn-glycerol-3-phosphate acyltransferase converts LPA into phosphatidic acid (1,2-diacyl-sn-glycerol 3-phosphate) by esterifying an acyl-group to the sn-2 position of the glycerol backbone. Next, magnesium-dependent phosphatidate phosphatase catalyzes the conversion of phosphatidic acid into diacylglycerol. Last, the enzyme diacylglycerol O-acyltransferase synthesizes triacylglycerol from diacylglycerol and a fatty acyl-CoA.

## Reactions among these elements
1. Dihydroxyacetone phosphate + NADH => Glycerol 3-phosphate + NAD; enzyme: Glycerol-3-phosphate dehydrogenase [NAD(+)], cytoplasmic
2. Docosadienoyl-CoA + Glycerol 3-phosphate => Coenzyme A + LysoPA(22:2(13Z,16Z)/0:0); enzyme: Glycerol-3-phosphate acyltransferase (Gpat2)
3. LysoPA(22:2(13Z,16Z)/0:0) + Clupanodonoyl-CoA => Coenzyme A + PA(22:2(13Z,16Z)/22:5(7Z,10Z,13Z,16Z,19Z)); enzyme: 1-Acyl-sn-glycerol-3-phosphate acyltransferase
4. PA(22:2(13Z,16Z)/22:5(7Z,10Z,13Z,16Z,19Z)) + Water => DG(22:2(13Z,16Z)/22:5(7Z,10Z,13Z,16Z,19Z)/0:0) + Phosphate; enzyme: Phosphatidate phosphatase
5. DG(22:2(13Z,16Z)/22:5(7Z,10Z,13Z,16Z,19Z)/0:0) + Eicosatetraenoyl-CoA => TG(22:2(13Z,16Z)/22:5(7Z,10Z,13Z,16Z,19Z)/20:4(8Z,11Z,14Z,17Z)) + Coenzyme A; enzyme: Diacylglycerol O-acyltransferase

## Proteins
Glycerol-3-phosphate dehydrogenase [NAD(+)], cytoplasmic (Gpd1, Q5I0F4)

## Metabolites
Clupanodonoyl-CoA; Coenzyme A; DG(22:2(13Z,16Z)/22:5(7Z,10Z,13Z,16Z,19Z)/0:0); Dihydroxyacetone phosphate; Docosadienoyl-CoA; Eicosatetraenoyl-CoA; Glycerol 3-phosphate; Hydrogen Ion; LysoPA(22:2(13Z,16Z)/0:0); NAD; NADH; PA(22:2(13Z,16Z)/22:5(7Z,10Z,13Z,16Z,19Z)); Phosphate; TG(22:2(13Z,16Z)/22:5(7Z,10Z,13Z,16Z,19Z)/20:4(8Z,11Z,14Z,17Z)); Water